One subsystem of AGORA2 Campylobacter coli 317 04, a genome-scale metabolic model of Campylobacter coli 317 04, version 2.01: 51 reactions and 31 genes.

1. Adenylate Kinase, EC 2.7.4.3
   AMP + ATP <-> 2 ADP  (cytosol)
   Genes: 887300.3.704_17.peg

2. adenylate kinase (Inorganic triphosphate), EC 2.7.4.3
   AMP + triphosphate(5-) <-> ADP + Diphosphate  (cytosol)
   Genes: WP_002781658.1 or CCO71_RS03510

3. Adentylate Kinase (GTP), EC 2.7.4.10, 2.7.4.4
   AMP + GTP <-> ADP + GDP  (cytosol)
   Genes: 887300.3.704_17.peg

4. Adenosine Kinase, EC 2.7.1.20, 2.7.1.74
   Adenosine + ATP -> ADP + AMP + H+  (cytosol)
   Genes: WP_002825914.1 or CCO71_RS06160

5. Adenylosuccinate Synthase, EC 6.3.4.4
   L-aspartate + GTP + IMP -> N6-(1,2-Dicarboxyethyl)-AMP + GDP + 2 H+ + phosphate  (cytosol)
   Genes: 887300.3.1064.peg

6. 3, 5-Bisphosphate Nucleotidase, EC 3.1.3.7, 3.1.3.97
   H2O + adenosine 3,5-bismonophosphate(4-) -> AMP + phosphate  (cytosol)
   Genes: CCO71_RS04480

7. Cytidylate Kinase (CMP), EC 2.7.4.14, 2.7.4.25
   ATP + CMP <-> ADP + CDP  (cytosol)

8. adenylate kinase (CTP)
   AMP + CTP <-> ADP + CDP  (cytosol)
   Genes: 887300.3.704_17.peg

9. Nucleoside-Diphosphate Kinase (ATP:CDP), EC 2.7.4.6
   ATP + CDP <-> ADP + CTP  (cytosol)
   Genes: CCO71_RS00320 or WP_002824722.1

10. dCTP deaminase, EC 3.5.4.13
   CTP + H2O + H+ -> Ammonium + UTP  (cytosol)
   Genes: WP_002782005.1 or CCO71_RS02810

11. CTP Synthase (NH3), EC 6.3.4.2
   ATP + Ammonium + UTP -> ADP + CTP + 2 H+ + phosphate  (cytosol)
   Genes: CCO71_RS04095 or (WP_002825364.1 or CCO71_RS03615)

12. Nucleoside-Diphosphate Kinase (ATP:UDP), EC 2.7.4.6
   ATP + UDP <-> ADP + UTP  (cytosol)
   Genes: 887300.3.66_16.peg

13. Uridine triphosphate:AMP phosphotransferase, EC 2.7.4.10
   AMP + UTP <-> ADP + UDP  (cytosol)
   Genes: 887300.3.704_17.peg

14. Ribonucleoside-Diphosphate Reductase (CDP), EC 1.17.4.1
   CDP + Reduced thioredoxin -> dCDP + H2O + Oxidized thioredoxin  (cytosol)
   Genes: CCO71_RS05450 or CCO71_RS04110

15. adenylate kinase (dCTP)
   AMP + dCTP <-> ADP + dCDP  (cytosol)
   Genes: 887300.3.704_17.peg

16. Nucleoside-Diphosphate Kinase (ATP:dCDP), EC 2.7.4.6
   ATP + dCDP <-> ADP + dCTP  (cytosol)
   Genes: CCO71_RS00320 or WP_002824722.1

17. dCTP deaminase, EC 3.5.4.13
   dCTP + H2O + H+ -> dUTP + Ammonium  (cytosol)
   Genes: WP_002782005.1 or CCO71_RS02810

18. adenylate kinase (dUTP)
   AMP + dUTP <-> ADP + dUDP  (cytosol)
   Genes: 887300.3.704_17.peg

19. Nucleoside-Diphosphate Kinase (ATP:dUDP), EC 2.7.4.6
   ATP + dUDP <-> ADP + dUTP  (cytosol)
   Genes: CCO71_RS00320 or WP_002824722.1

20. ATP:dUMP Phosphotransferase, EC 3.2.1.18
   ATP + dUMP <-> ADP + dUDP  (cytosol)
   Genes: (CCO71_RS03305 or WP_002825320.1) or WP_002826304.1

21. Deoxyguanylate Kinase (dGMP:ATP), EC 2.7.4.12, 2.7.4.13, 2.7.4.8
   ATP + dGMP <-> ADP + dGDP  (cytosol)
   Genes: (CCO71_RS03305 or WP_002825320.1) or (CCO71_RS03305 or WP_002825320.1)

22. adenylate kinase (dGTP)
   AMP + dGTP <-> ADP + dGDP  (cytosol)
   Genes: 887300.3.704_17.peg

23. Nucleoside-Diphosphate Kinase (ATP:dGDP), EC 2.7.4.6
   ATP + dGDP <-> ADP + dGTP  (cytosol)
   Genes: CCO71_RS00320 or WP_002824722.1

24. Deoxyuridine Kinase (ATP:Deoxyuridine), EC 2.7.1.145, 2.7.1.21
   ATP + Deoxyuridine -> ADP + dUMP + H+  (cytosol)
   Genes: WP_002818256.1

25. Thymidylate Synthase, EC 2.1.1.45
   dUMP + 5,10-Methylenetetrahydrofolate -> 7,8-Dihydrofolate + dTMP  (cytosol)

26. DTMP Kinase, EC 2.7.4.12, 2.7.4.13, 2.7.4.9
   ATP + dTMP -> ADP + dTDP  (cytosol)
   Genes: CCO71_RS07650 or WP_002826304.1

27. adenylate kinase (dTTP)
   AMP + dTTP <-> ADP + dTDP  (cytosol)
   Genes: 887300.3.704_17.peg

28. Nucleoside-Diphosphate Kinase (ATP:dTDP), EC 2.7.4.6
   ATP + dTDP <-> ADP + dTTP  (cytosol)
   Genes: CCO71_RS00320 or WP_002824722.1

29. Deoxyuridine Phosphorylase, EC 2.4.2.1, 2.4.2.2, 2.4.2.3, 2.4.2.4
   Deoxyuridine + phosphate <-> 2-Deoxy-D-ribose 1-phosphate + uracil  (cytosol)
   Genes: WP_002825494.1

30. IMP Dehydrogenase, EC 1.1.1.205
   H2O + IMP + NAD+ -> H+ + NADH + Xanthosine 5-phosphate  (cytosol)
   Genes: 887300.3.509_19.peg

31. GMP Synthase, EC 6.3.5.2
   ATP + L-glutamine + H2O + Xanthosine 5-phosphate -> AMP + L-glutamate + GMP + 2 H+ + Diphosphate  (cytosol)
   Genes: 887300.3.205_17.peg

32. Guanylate Kinase (GMP:ATP), EC 2.7.4.8
   ATP + GMP <-> ADP + GDP  (cytosol)
   Genes: (WP_002825320.1 or CCO71_RS03305) or (WP_002825320.1 or CCO71_RS03305)

33. guanylate kinase (GMPdATP), EC 2.7.4.8
   dATP + GMP <-> dADP + GDP  (cytosol)
   Genes: WP_002825320.1 or CCO71_RS03305

34. adenylate kinase (dATP)
   AMP + dATP <-> ADP + dADP  (cytosol)
   Genes: 887300.3.704_17.peg

35. Nucleoside-Diphosphate Kinase (ATP:dADP), EC 2.7.4.6
   ATP + dADP <-> ADP + dATP  (cytosol)
   Genes: CCO71_RS00320 or WP_002824722.1

36. ATP:AMP Phosphotransferase Ec:2.7.4.11
   ATP + dAMP(2-) <-> ADP + dADP  (cytosol)
   Genes: (WP_002781658.1 or CCO71_RS03510) or WP_002825924.1

37. Nucleoside-Diphosphate Kinase (ATP:GDP), EC 2.7.4.6
   ATP + GDP <-> ADP + GTP  (cytosol)
   Genes: CCO71_RS00320 or WP_002824722.1

38. Nucleoside-Diphosphate Kinase (ATP:DIDP), EC 2.7.4.6
   ATP + dIDP <-> ADP + dITP(4-)  (cytosol)
   Genes: WP_002824722.1

39. Nucleoside-Diphosphate Kinase (ATP:IDP), EC 2.7.4.6
   ATP + IDP(3-) <-> ADP + ITP(3-)  (cytosol)
   Genes: CCO71_RS00320 or WP_002824722.1

40. ATP:nucleoside-phosphate phosphotransferase
   ATP + Nucleoside phosphate <-> ADP + Nucleoside diphosphate  (cytosol)
   Genes: CCO71_RS03305 or WP_002825320.1

41. guanosine-3,5-bis(diphosphate) 3-diphosphatase, EC 3.1.7.2
   H2O + Guanosine 3,5-bis(diphosphate) -> GDP + Diphosphate  (cytosol)
   Genes: CCO71_RS01800

42. Purine-Nucleoside Phosphorylase (Adenosine), EC 2.4.2.1
   Adenosine + phosphate <-> Adenine + alpha-D-Ribose 1-phosphate  (cytosol)
   Genes: WP_002825494.1

43. Purine-Nucleoside Phosphorylase (Xanthosine), EC 2.4.2.-, 2.4.2.1
   phosphate + xanthosine <-> alpha-D-Ribose 1-phosphate + Xanthine  (cytosol)
   Genes: WP_002825494.1

44. Ribonucleoside-Diphosphate Reductase (ADP), EC 1.17.4.1
   ADP + Reduced thioredoxin -> dADP + H2O + Oxidized thioredoxin  (cytosol)
   Genes: CCO71_RS05450 or CCO71_RS04110

45. Ribonucleoside-Diphosphate Reductase (GDP), EC 1.17.4.1
   GDP + Reduced thioredoxin -> dGDP + H2O + Oxidized thioredoxin  (cytosol)
   Genes: CCO71_RS05450 or CCO71_RS04110

46. Ribonucleoside-Diphosphate Reductase (UDP), EC 1.17.4.1
   Reduced thioredoxin + UDP -> dUDP + H2O + Oxidized thioredoxin  (cytosol)
   Genes: CCO71_RS05450 or CCO71_RS04110

47. Sulfate Adenylyltransferase, EC 2.7.7.4
   ATP + H+ + sulfate -> 5-adenylyl sulfate(2-) + Diphosphate  (cytosol)
   Genes: 887300.3.216_4.peg or 887300.3.217_11.peg

48. Adenylyl-Sulfate Kinase, EC 2.7.1.25
   5-adenylyl sulfate(2-) + ATP -> ADP + H+ + Phosphoadenosine phosphosulfate  (cytosol)
   Genes: 887300.3.1160.peg

49. Thymidine Kinase (ATP:Thymidine), EC 2.7.1.145, 2.7.1.21
   ATP + Thymidine -> ADP + dTMP + H+  (cytosol)
   Genes: WP_002818256.1

50. UMP Kinase, EC 2.7.4.14, 2.7.4.22, 2.7.4.4
   ATP + UMP <-> ADP + UDP  (cytosol)
   Genes: (WP_002781658.1 or CCO71_RS03510) or (WP_002825320.1 or CCO71_RS03305)

51. Guanosine Aminohydrolase, EC 3.5.4.15
   Guanosine + H2O + H+ <-> Ammonium + xanthosine  (cytosol)
   Genes: CCO71_RS01310

Subsystem: Nucleotide interconversion